One subsystem of AGORA2 Streptococcus agalactiae LMG 15089, a genome-scale metabolic model of Streptococcus agalactiae LMG 15089, version 2.01: 14 reactions and 14 genes.

- 2-Deoxy-5-hydroxymethylcytidine-5-diphosphate + ATP ⇌ 2-Deoxy-5-hydroxymethylcytidine-5-triphosphate + ADP in the cytosol. ATP:2-deoxy-5-hydroxymethylcytidine-5-diphosphate phosphotransferase, encoded by WP_000438314.1.
- dCMP + H2O + H+ → dUMP + Ammonium in the cytosol. dCMP deaminase irreversible, encoded by SAG0085_RS119690.
- dUMP + H2O → Deoxyuridine + phosphate in the cytosol. 5-Nucleotidase (dUMP) (EC 3.1.3.5, 3.1.3.89), encoded by SAG0085_RS120630.
- dCTP + 2 H2O → dUMP + Ammonium + Diphosphate in the cytosol. dCTP aminohydrolase (dUMP-forming), encoded by WP_000526762.1 or SAG0085_RS121495.
- dUTP + H2O → dUMP + H+ + Diphosphate in the cytosol. DUTP Diphosphatase (EC 3.6.1.-, 3.6.1.23, 3.6.1.9), encoded by (SAG0085_RS112600 or WP_000049186.1) or (WP_000905327.1 or SAG0085_RS113000).
- H2O + UMP → phosphate + Uridine in the cytosol. 5-Nucleotidase (UMP) (EC 3.1.3.5), encoded by SAG0085_RS120630.
- phosphate + Uridine ⇌ alpha-D-Ribose 1-phosphate + uracil in the cytosol. Pyrimidine-Nucleoside Phosphorylase (Uracil) (EC 2.4.2.2, 2.4.2.3), encoded by SAG0085_RS118485 or SAG0085_RS119585 or udp.
- dCMP + H2O → Deoxycytidine + phosphate in the cytosol. 5-Nucleotidase (dCMP) (EC 3.1.3.5, 3.1.3.89), encoded by SAG0085_RS120630.
- Deoxycytidine + H2O + H+ → Deoxyuridine + Ammonium in the cytosol. Deoxycytidine Deaminase (EC 3.5.4.5), encoded by (WP_000526762.1 or SAG0085_RS121495) or SAG0085_RS115905.
- CMP + H2O → Cytidine + phosphate in the cytosol. 5-Nucleotidase (CMP) (EC 3.1.3.5, 3.1.3.91), encoded by SAG0085_RS120630.
- Cytidine + H2O + H+ → Ammonium + Uridine in the cytosol. Cytidine Deaminase (EC 3.5.4.5), encoded by (SAG0085_RS121495 or WP_000526762.1) or SAG0085_RS115905.
- dTMP + H2O → phosphate + Thymidine in the cytosol. 5-Nucleotidase (dTMP) (EC 3.1.3.35, 3.1.3.5, 3.1.3.89), encoded by SAG0085_RS120630.
- 5,6-dihydrouracil + NAD+ → H+ + NADH + uracil in the cytosol. 5, 6-Dihydrouracil:NAD+ Oxidoreductase (EC 1.3.1.1), encoded by WP_000774716.1.
- H+ + NADH + Thymine → 5,6-dihydrothymine + NAD+ in the cytosol. 5, 6-Dihydrothymine:NAD+ Oxidoreductase (EC 1.3.1.1), encoded by WP_000774716.1.

Subsystem: Pyrimidine catabolism